74426.49 (emmamglass/Bacterial_Pathogens_GENRE_Database): Porphyrin and chlorophyll metabolism
Organism: Collinsella aerofaciens
39 reactions and 38 genes.
The model file names no subsystems; reactions are grouped by the subsystem or pathway that their identifiers have in BiGG, VMH, KEGG or MetaCyc, so a group may be only a fragment of its pathway.
The model names genes by KEGG entries, such as azd:CDA09_01560. These are probably homologs, not this organism's own genes.

reaction | equation | compartment | EC | gene rule | PMID
rxn11665_c: rxn11665 | Mg-Protoporphyrin IX 13-monomethyl ester + H2O + A <=> 13(1)-Hydroxy-Mg-protoporphyrin IX 13-monomethyl ester + AH2 | cytosol | - | azd:CDA09_01560 or mwo:MWSIV6_0321 or dae:Dtox_1590 or geo:Geob_0659 or mcub:MCBB_1707 | -
rxn11666_c: rxn11666 | 13(1)-Hydroxy-Mg-protoporphyrin IX 13-monomethyl ester + A <=> 13(1)-Oxo-Mg-protoporphyrin IX 13-monomethyl ester + AH2 | cytosol | - | azd:CDA09_01560 or mwo:MWSIV6_0321 or dae:Dtox_1590 or geo:Geob_0659 or mcub:MCBB_1707 | -
rxn11667_c: rxn11667 | 13(1)-Oxo-Mg-protoporphyrin IX 13-monomethyl ester + A <=> Divinylprotochlorophyllide + AH2 | cytosol | - | azd:CDA09_01560 or mwo:MWSIV6_0321 or dae:Dtox_1590 or geo:Geob_0659 or mcub:MCBB_1707 | -
rxn37661_c: Anaerobic Cobalt Chelatase | Co2+ + Sirohydrochlorin <=> Cobalt-precorrin 2 + 2 H+ | cytosol | 4.99.1.3 | kal:KALB_1452 or caer:CSV91_02635 | -
rxn14270_c: S-adenosyl-L-methionine:cobalt-factor-II C20-methyltransferase | S-Adenosyl-L-methionine + Cobalt-precorrin 2 <=> Cobalt-factor III + S-Adenosyl-homocysteine + H+ | cytosol | 2.1.1.151 | caer:CSV91_02650 | -
rxn03513_c: S-Adenosyl-L-methionine:precorrin-3B C17-methyltransferase | Precorrin 3B + S-Adenosyl-L-methionine <=> Precorrin 4 + S-Adenosyl-homocysteine + 2 H+ | cytosol | 2.1.1.131 | caer:CSV91_02660 | -
rxn04047_c: precorrin-3B C17-methyltransferase | Cobalt-precorrin 3 + S-Adenosyl-L-methionine <=> Cobalt-precorrin 4 + S-Adenosyl-homocysteine + H+ | cytosol | 2.1.1.131 | caer:CSV91_02660 | -
rxn07587_c: S-Adenosyl-L-Methionine:Cobalt-Precorrin-5B (C1)-Methyltransferase | Cobalt-precorrin 5B + S-Adenosyl-L-methionine <=> Cobalt-precorrin 6 + S-Adenosyl-homocysteine + H+ | cytosol | 2.1.1.195 | caer:CSV91_02645 or fpr:FP2_02770 or pth:PTH_0951 | -
rxn03514_c: S-adenosyl-L-methionine:precorrin-4 C11 methyltransferase | S-Adenosyl-L-methionine + Precorrin 4 <=> Precorrin 5 + S-Adenosyl-homocysteine + H+ | cytosol | 2.1.1.133 | caer:CSV91_02640 | -
rxn30072_c: Precorrin-4 C11-Methyltransferase | S-Adenosyl-L-methionine + Cobalt-precorrin 4 <=> S-Adenosyl-homocysteine + Cobalt-precorrin 5 | cytosol | 2.1.1.133 | caer:CSV91_02640 | -
rxn02775_c: S-Adenosyl-L-methionine:precorrin-4 C20-methyltransferase | Precorrin 2 + S-Adenosyl-L-methionine <=> Precorrin 3A + S-Adenosyl-homocysteine + H+ | cytosol | 2.1.1.130 | caer:CSV91_02650 | -
rxn03491_c: S-Adenosyl-L-Methionine:1-Precorrin-6Y C5,15-Methyltransferase (C-12-Decarboxylating) | Precorrin 6B + 2 S-Adenosyl-L-methionine <=> Precorrin 8 + CO2 + 2 S-Adenosyl-homocysteine + 2 H+ | cytosol | 2.1.1.132 | caer:CSV91_02665 | -
rxn35413_c: Uroporphyrinogen Methyltransferase | UroporphyrinogenIII + 2 S-Adenosyl-L-methionine <=> 2 S-Adenosyl-homocysteine + H+ + Precorrin 2 | cytosol | 2.1.1.107 | nor:FA702_08895 | -
rxn03512_c: Precorrin 8X 11,12-methylmutase | Precorrin 8 + 3 H+ <=> Hydrogenobyrinate | cytosol | 5.4.1.2, 5.4.99.61 | caer:CSV91_02715 | -
rxn06887_c: rxn06887 | Hydrogenobyrinate + 2 H2O + 2 ATP + 2 L-Glutamine <=> Hydrogenobyrinate diamide + 2 ADP + 2 Phosphate + 2 L-Glutamate + 2 H+ | cytosol | 6.3.5.9 | caer:CSV91_02670 | -
rxn06979_c: Cobyrinate:L-Glutamine Amido-Ligase (Adp-Forming) | Cobyrinate + 2 H2O + 2 ATP + 2 L-Glutamine <=> Cob(II)yrinate diamide + 2 ADP + 2 Phosphate + 2 L-Glutamate + 2 H+ | cytosol | 6.3.5.11 | caer:CSV91_02670 | -
rxn32256_c: Glutamate--Trna Ligase | tRNA-Glu + ATP + L-Glutamate <=> L-Glutamyl-tRNA-Glu + PPi + AMP + H+ | cytosol | 6.1.1.17, 6.1.1.24 | apv:Apar_0504 or ols:Olsu_1749 | -
rxn03540_c: adenosylcobyric acid synthase (glutamine-hydrolysing) | 4 H2O + 4 ATP + 4 L-Glutamine + Adenosyl cobyrinate diamide <=> Adenosylcobyric acid + 4 ADP + 4 Phosphate + 4 L-Glutamate + 4 H+ | cytosol | 6.3.5.10 | syd:Syncc9605_0766 or caer:CSV91_02705 | -
rxn24142_c: Adenosylcobinamide-Phosphate Synthase | ATP + (R)-1-Aminopropan-2-yl phosphate + Adenosylcobyric acid <=> Adenosyl cobinamide phosphate + ADP + Phosphate + H+ | cytosol | 6.3.1.10 | caer:CSV91_02695 | -
rxn04413_c: rxn04413 | GTP + Adenosyl cobinamide <=> GDP + H+ + Adenosyl cobinamide phosphate | cytosol | 2.7.1.156 | caer:CSV91_02680 | -
rxn03537_c: Adenosyl cobinamide phosphate guanyltransferase | GTP + Adenosyl cobinamide phosphate <=> Adenosylcobinamide-GDP + PPi | cytosol | 2.7.7.62 | caer:CSV91_02680 | -
rxn19322_c: Cobs | alpha-Ribazole + Adenosylcobinamide-GDP <=> H+ + GMP + Calomide | cytosol | 2.7.8.26 | caer:CSV91_02685 | -
rxn08194_c: Atp:Cob(I)Alamin Co-Beta-Adenosyltransferase | Cbl + ATP <=> Calomide + Triphosphate | cytosol | 2.5.1.17 | caer:CSV91_02380 or caer:CSV91_02710 | -
rxn05029_c: ATP:cobinamide Cobeta-adenosyltransferase | Cobinamide + ATP <=> Triphosphate + Adenosyl cobinamide | cytosol | 2.5.1.17 | caer:CSV91_02380 or caer:CSV91_02710 | -
rxn03535_c: ATP:cob(I)yrinic acid-a,c-diamide Cobeta-adenosyltransferase | Cob(I)yrinate diamide + ATP <=> Adenosyl cobyrinate diamide + Triphosphate | cytosol | 2.5.1.17 | caer:CSV91_02380 or caer:CSV91_02710 | -
rxn05054_c: adenosylcobyric acid:(R)-1-aminopropan-2-ol ligase (ADP-forming) | 1-Aminopropan-2-ol + ATP + Adenosylcobyric acid <=> ADP + Phosphate + H+ + Adenosyl cobinamide | cytosol | 6.3.1.10 | caer:CSV91_02695 | -
rxn03536_c: Adenosyl cobinamide kinase | Adenosyl cobinamide + ATP <=> Adenosyl cobinamide phosphate + ADP + H+ | cytosol | 2.7.1.156 | caer:CSV91_02680 | -
rxn30256_c: Cobalt-Precorrin5A Hydrolase | Cobalt-precorrin 5 + H2O <=> H+ + Acetaldehyde + Cobalt-precorrin 5B | cytosol | 3.7.1.12 | caer:CSV91_02655 | -
rxn04050_c: precorrin-6A reductase | NADPH + 2 H+ + Cobalt-precorrin 6 <=> Cobalt-precorrin 6B + NADP | cytosol | 1.3.1.54 | caer:CSV91_02720 | -
rxn04160_c: Atp-Dependent Ferredoxin:Protochlorophyllide-A 7,8-Oxidoreductase | Protochlorophyllide + H2O + ATP + H+ <=> Chlorophyllide + ADP + Phosphate | cytosol | 1.18.-.-, 1.3.7.7 | rmm:ROSMUCSMR3_00884 | -
rxn38087_c: CobT | Dimethylbenzimidazole + Nicotinate ribonucleotide <=> Niacin + alpha-Ribazole 5'-phosphate + H+ | cytosol | 2.4.2.21 | caer:CSV91_02675 | -
rxn03150_c: alpha-ribazole 5-phosphate phosphatase | H2O + alpha-Ribazole 5'-phosphate => alpha-Ribazole + Phosphate | cytosol | 3.1.3.73 | caer:CSV91_02690 | -
rxn25989_c: Coproporphyrinogen Iii Oxidase | CoproporphyrinogenIII + O2 + 2 H+ => ProtoporphyrinogenIX + 2 H2O + 2 CO2 | cytosol | 1.3.3.3 | fek:C1H87_11565 or oll:CW732_03635 | -
rxn32318_c: Coproporphyrinogen-Iii:S-Adenosyl-L-Methionine Oxidoreductase(Decarboxylating) | 2 S-Adenosyl-L-methionine + CoproporphyrinogenIII <=> 2 5'-Deoxyadenosine + 2 CO2 + 2 L-Methionine + ProtoporphyrinogenIX | cytosol | 1.3.98.3, 1.3.99.22 | caer:CSV91_03305 or ain:Acin_0922 | -
rxn04385_c: L-threonine-O-3-phosphate carboxy-lyase | L-Threonine phosphate + H+ => (R)-1-Aminopropan-2-yl phosphate + CO2 | cytosol | 4.1.1.81 | caer:CSV91_02700 | -
rxn38539_c: Magnesium-protoporphyrin IX chelatase | Mg + Protoporphyrin + H2O + ATP <=> Mg-protoporphyrin IX + ADP + Phosphate + 3 H+ | cytosol | 6.6.1.1 | tid:Thein_1998 | -
rxn04052_c: precorrin-8X methylmutase | Cobalt-precorrin 8 <=> H+ + Cobyrinate | cytosol | 5.4.1.2, 5.4.99.60 | caer:CSV91_02715 | -
rxn38136_c: (S)-4-Amino-5-oxopentanoate 4,5-aminomutase | L-Glutamate1-semialdehyde <=> 5-Aminolevulinate | cytosol | 5.4.3.8 | ncn:BZZ01_15460 | -
rxn03492_c: precorrin-6Y:NADP+ oxidoreductase | Precorrin 6B + NADP <=> Precorrin 6A + NADPH + H+ | cytosol | 1.3.1.54 | caer:CSV91_02720 | -